One subsystem of R_gnavus (DriesClose/Validation-PaRMMoSaHN), a genome-scale metabolic model of an organism or community that the file does not name: 15 reactions and 6 genes.

1. cellobiose glucohydrolase, EC 3.2.1.21
   H2O + CELB -> 2 beta-D-Glucose  (cytosol)
   Genes: BPNJPA_00535 or BPNJPA_02445 or BPNJPA_06055 or BPNJPA_09500 or BPNJPA_10710 or BPNJPA_12350

2. cellobiose glucohydrolase, EC 3.2.1.21
   H2O + CELB -> 2 D-Glucose  (cytosol)
   Genes: BPNJPA_00535 or BPNJPA_02445 or BPNJPA_06055 or BPNJPA_09500 or BPNJPA_10710 or BPNJPA_12350

3. beta-glucosidase (methyl-alpha-D-glucoside), EC 3.2.1.21
   H2O + alpha-Methyl-D-glucoside <-> D-Glucose + Methanol  (cytosol)
   Genes: BPNJPA_00535 or BPNJPA_02445 or BPNJPA_06055 or BPNJPA_09500 or BPNJPA_10710 or BPNJPA_12350

4. beta-glucosidase, EC 3.2.1.21
   H2O + beta-Methylglucoside <-> D-Glucose + Methanol  (cytosol)
   Genes: BPNJPA_00535 or BPNJPA_02445 or BPNJPA_06055 or BPNJPA_09500 or BPNJPA_10710 or BPNJPA_12350

5. beta-D-Glucosyl-2-coumarinate glucohydrolase, EC 3.2.1.21
   H2O + beta-D-Glucosyl-2-coumarinate -> D-Glucose + 2-Coumarinate  (cytosol)
   Genes: BPNJPA_00535 or BPNJPA_02445 or BPNJPA_06055 or BPNJPA_09500 or BPNJPA_10710 or BPNJPA_12350

6. D-Glucoside glucohydrolase, EC 3.2.1.21
   H2O + D-Glucoside -> D-Glucose + ROH  (cytosol)
   Genes: BPNJPA_00535 or BPNJPA_02445 or BPNJPA_06055 or BPNJPA_09500 or BPNJPA_10710 or BPNJPA_12350

7. Cyanoglycoside glucohydrolase, EC 3.2.1.21
   H2O + Cyanoglycoside -> D-Glucose + Cyanohydrin  (cytosol)
   Genes: BPNJPA_00535 or BPNJPA_02445 or BPNJPA_06055 or BPNJPA_09500 or BPNJPA_10710 or BPNJPA_12350

8. cellobiose glucohydrolase, EC 3.2.1.21
   H2O + beta-Cellobiose -> 2 beta-D-Glucose  (cytosol)
   Genes: BPNJPA_00535 or BPNJPA_02445 or BPNJPA_06055 or BPNJPA_09500 or BPNJPA_10710 or BPNJPA_12350

9. cellobiose glucohydrolase, EC 3.2.1.21
   H2O + alpha-Cellobiose -> 2 ALPHA-D-GLUCOSE  (cytosol)
   Genes: BPNJPA_00535 or BPNJPA_02445 or BPNJPA_06055 or BPNJPA_09500 or BPNJPA_10710 or BPNJPA_12350

10. Cyanoglycoside glucohydrolase, EC 3.2.1.21
   H2O + Cyanoglycoside -> beta-D-Glucose + Cyanohydrin  (cytosol)
   Genes: BPNJPA_00535 or BPNJPA_02445 or BPNJPA_06055 or BPNJPA_09500 or BPNJPA_10710 or BPNJPA_12350

11. Cyanoglycoside glucohydrolase, EC 3.2.1.21
   H2O + Cyanoglycoside -> Cyanohydrin + ALPHA-D-GLUCOSE  (cytosol)
   Genes: BPNJPA_00535 or BPNJPA_02445 or BPNJPA_06055 or BPNJPA_09500 or BPNJPA_10710 or BPNJPA_12350

12. beta-D-Glucosyl-2-coumarinate glucohydrolase, EC 3.2.1.21
   H2O + beta-D-Glucosyl-2-coumarinate -> beta-D-Glucose + 2-Coumarinate  (cytosol)
   Genes: BPNJPA_00535 or BPNJPA_02445 or BPNJPA_06055 or BPNJPA_09500 or BPNJPA_10710 or BPNJPA_12350

13. beta-D-Glucosyl-2-coumarinate glucohydrolase, EC 3.2.1.21
   H2O + beta-D-Glucosyl-2-coumarinate -> 2-Coumarinate + ALPHA-D-GLUCOSE  (cytosol)
   Genes: BPNJPA_00535 or BPNJPA_02445 or BPNJPA_06055 or BPNJPA_09500 or BPNJPA_10710 or BPNJPA_12350

14. 1,4-beta-D-Glucan glucohydrolase, EC 3.2.1.21
   H2O + Cellulose -> beta-D-Glucose  (cytosol)
   Genes: BPNJPA_00535 or BPNJPA_02445 or BPNJPA_06055 or BPNJPA_09500 or BPNJPA_10710 or BPNJPA_12350

15. Extracellular cellulose degradation, EC 3.2.1.21
   499 H2O + Cellulose-e0 -> 500 D-Glucose  (extracellular space)
   Genes: BPNJPA_00535 or BPNJPA_02445 or BPNJPA_06055 or BPNJPA_09500 or BPNJPA_10710 or BPNJPA_12350

Genes: BPNJPA_00535, BPNJPA_02445, BPNJPA_06055, BPNJPA_09500, BPNJPA_10710, BPNJPA_12350

Subsystem: firefly bioluminescence